Cardiolipin Biosynthesis CL(13:0/15:0/17:0/20:0) (SMP0303920)

Organism: Mus musculus
Category: Metabolite Pathway / Metabolic

Description:
Cardiolipin (CL) is an important component of the inner mitochondrial membrane where it constitutes about 20% of the total lipid composition. It is essential for the optimal function of numerous enzymes that are involved in mitochondrial energy metabolism (Wikipedia). Cardiolipin biosynthesis occurs mainly in the mitochondria, but there also exists an alternative synthesis route for CDP-diacylglycerol that takes place in the endoplasmic reticulum. This second route may supplement this pathway. All membrane-localized enzymes are coloured dark green in the image. First, dihydroxyacetone phosphate (or glycerone phosphate) from glycolysis is used by the cytosolic enzyme glycerol-3-phosphate dehydrogenase [NAD(+)] to synthesize sn-glycerol 3-phosphate. Second, the mitochondrial outer membrane enzyme glycerol-3-phosphate acyltransferase esterifies an acyl-group to the sn-1 position of sn-glycerol 3-phosphate to form 1-acyl-sn-glycerol 3-phosphate (lysophosphatidic acid or LPA). Third, the enzyme 1-acyl-sn-glycerol-3-phosphate acyltransferase converts LPA into phosphatidic acid (PA or 1,2-diacyl-sn-glycerol 3-phosphate) by esterifying an acyl-group to the sn-2 position of the glycerol backbone. PA is then transferred to the inner mitochondrial membrane to continue cardiolipin synthesis. Fourth, magnesium-dependent phosphatidate cytidylyltransferase catalyzes the conversion of PA into CDP-diacylglycerol. Fifth, CDP-diacylglycerol--glycerol-3-phosphate 3-phosphatidyltransferase synthesizes phosphatidylglycerophosphate (PGP). Sixth, phosphatidylglycerophosphatase and protein-tyrosine phosphatase dephosphorylates PGP to form phosphatidylglycerol (PG). Last, cardiolipin synthase catalyzes the synthesis of cardiolipin by transferring a phosphatidyl group from a second CDP-diacylglycerol to PG. It requires a divalent metal cation cofactor.

References:
PMID 3027100, PMID 3755721, PMID 3015943, PMID 1721057, PMID 16682971, PMID 16141072